One subsystem of The Consensus Genome-Scale Metabolic Model of Yeast (hongzhonglu/digital_cell_course), a genome-scale metabolic model of Saccharomyces cerevisiae S288C: 8 reactions and 4 genes.

1. S-formylglutathione hydralase, EC 3.1.2.12
   H2O + S-formylglutathione → formate + glutathione + H+  (cytoplasm)
   Genes: YJL068C
   Note: rxnDirection curated (PR #227)

2. 4-nitrophenyl phosphate phosphohydrolase, EC 3.1.3.41
   H2O + 4-nitrophenyl phosphate ⇌ H+ + phosphate + 4-nitrophenol  (cytoplasm)
   Genes: PHO13 [YDL236W]
   Note: added after new annotation (PR #142)

3. beta-glucosidase (methyl-alpha-D-glucoside), EC 3.2.1.21
   H2O + methyl alpha-D-glucopyranoside ⇌ D-glucose + methanol  (cytoplasm)
   Note: added after the Biolog update (PR #149); seed:rxn09978;methyl alpha-D-glucopyranoside_C Source | MetaNetX ID curated (PR #220)

4. arabinose reductase (D-arabinose)
   D-arabinose + H+ + NADPH → NADP(+) + D-arabinitol  (cytoplasm)
   Note: added after the Biolog update (PR #149); D-arabinose_C Source

5. D-arabinose 1-dehydrogenase (NADP), EC 1.1.1.117
   D-arabinose + NADP(+) → D-arabinono-1,4-lactone + H+ + NADPH  (cytoplasm)
   Genes: ARA1 [YBR149W]

6. D-arabinono-1,4-lactone oxidase, EC 1.1.3.37
   D-arabinono-1,4-lactone + oxygen → dehydro-D-arabinono-1,4-lactone + H+ + hydrogen peroxide  (cytoplasm)
   Genes: ALO1 [YML086C]
   Evidence: PMID 10508108
   Note: model.S(601,283) curated (PR #222) | rxnDirection curated (PR #227)

7. Carboxylic ester hydrolases, EC 3.1.1.-, 3.1.1.2
   acetate + H+ + Hydroquinone → H2O + 4-hydroxyphenyl acetate  (cytoplasm)
   Note: metabolites observed in metabolomics data (PR #156)

8. 3-oxopropanoate carboxy-lyase, EC 4.1.1.-, 4.2.1.155
   H+ + 3-oxopropanoate → acetaldehyde + CO2  (cytoplasm)
   Note: metabolites observed in metabolomics data (PR #156)

Subsystem: Alternate carbon metabolism